bin1 (pavan-kumar-s/community_modelling): 1,3-propanediol biosynthesis (engineered)
Organism: an organism or community that the file does not name
28 reactions and 9 genes.

- D-Glucose + ATP => H+ + ADP + D-glucose-6-phosphate in the cytosol. ATP:D-glucose 6-phosphotransferase (EC 2.7.1.1, 2.7.1.2), encoded by NODE_1_1130575_1129706 or NODE_11_149116_148235 or NODE_3_117934_118839.
- D-glucose-6-phosphate <=> D-fructose-6-phosphate in the cytosol. D-glucose-6-phosphate aldose-ketose-isomerase (EC 5.3.1.9), encoded by NODE_7_24117_25760.
- ATP + D-fructose-6-phosphate => H+ + ADP + D-fructose-1,6-bisphosphate in the cytosol. ATP:D-fructose-6-phosphate 1-phosphotransferase (EC 2.7.1.11), encoded by NODE_35_35217_34258.
- D-fructose-1,6-bisphosphate <=> Glycerone-phosphate + Glyceraldehyde3-phosphate in the cytosol. D-fructose-1,6-bisphosphate D-glyceraldehyde-3-phosphate-lyase (glycerone-phosphate-forming) (EC 4.1.2.13, 4.1.2.7), encoded by NODE_1_242092_243141.
- H+ + NADH + Glycerone-phosphate => NAD + Glycerol-3-phosphate in the cytosol. sn-Glycerol-3-phosphate:NAD+ 2-oxidoreductase (EC 1.1.1.8), encoded by NODE_11_86983_85967 or NODE_8_25241_26257.
- Sedoheptulose 1,7-bisphosphate <=> Glycerone-phosphate + D-Erythrose4-phosphate in the cytosol. Sedoheptulose 1,7-bisphosphate D-glyceraldehyde-3-phosphate-lyase (EC 4.1.2.13, 4.1.2.7), encoded by NODE_1_242092_243141.
- D-fructose-1-phosphate <=> Glycerone-phosphate + D-Glyceraldehyde in the cytosol. D-Fructose 1-phosphate D-glyceraldehyde-3-phosphate-lyase (EC 4.1.2.13, 4.1.2.7), encoded by NODE_1_242092_243141.
- 1,6-di-O-phosphonato-beta-D-fructofuranose <=> Glycerone-phosphate + Glyceraldehyde3-phosphate in the cytosol. beta-D-fructose-1,6-bisphosphate D-glyceraldehyde-3-phosphate-lyase (glycerone-phosphate-forming) (EC 4.1.2.13, 4.1.2.7), encoded by NODE_1_242092_243141.
- CTP + D-fructose-6-phosphate => H+ + CDP + D-fructose-1,6-bisphosphate in the cytosol. CTP:D-fructose-6-phosphate 1-phosphotransferase (EC 2.7.1.11), encoded by NODE_35_35217_34258.
- UTP + D-fructose-6-phosphate => H+ + UDP + D-fructose-1,6-bisphosphate in the cytosol. UTP:D-fructose-6-phosphate 1-phosphotransferase (EC 2.7.1.11), encoded by NODE_35_35217_34258.
- ITP + D-fructose-6-phosphate => H+ + IDP + D-fructose-1,6-bisphosphate in the cytosol. ITP:D-fructose-6-phosphate 1-phosphotransferase (EC 2.7.1.11), encoded by NODE_35_35217_34258.
- beta-D-Glucose 6-phosphate <=> D-fructose-6-phosphate in the cytosol. beta-D-Glucose 6-phosphate ketol-isomerase (EC 5.3.1.9), encoded by NODE_7_24117_25760.
- D-glucose-6-phosphate <=> beta-D-Glucose 6-phosphate in the cytosol. alpha-D-Glucose 6-phosphate ketol-isomerase (EC 5.3.1.9), encoded by NODE_7_24117_25760.
- beta-D-Glucose + ATP => H+ + ADP + beta-D-Glucose 6-phosphate in the cytosol. ATP:beta-D-glucose 6-phosphotransferase (EC 2.7.1.1, 2.7.1.2), encoded by NODE_1_1130575_1129706 or NODE_11_149116_148235 or NODE_3_117934_118839.
- ATP + Sedoheptulose7-phosphate => H+ + ADP + Sedoheptulose 1,7-bisphosphate in the cytosol. ATP:Sedoheptulose 7-phosphate 1-phosphotransferase (EC 2.7.1.11), encoded by NODE_35_35217_34258.
- CTP + Sedoheptulose7-phosphate => H+ + CDP + Sedoheptulose 1,7-bisphosphate in the cytosol. CTP:Sedoheptulose 7-phosphate 1-phosphotransferase (EC 2.7.1.11), encoded by NODE_35_35217_34258.
- UTP + Sedoheptulose7-phosphate => H+ + UDP + Sedoheptulose 1,7-bisphosphate in the cytosol. UTP:Sedoheptulose 7-phosphate 1-phosphotransferase (EC 2.7.1.11), encoded by NODE_35_35217_34258.
- ITP + Sedoheptulose7-phosphate => H+ + IDP + Sedoheptulose 1,7-bisphosphate in the cytosol. ITP:Sedoheptulose 7-phosphate 1-phosphotransferase (EC 2.7.1.11), encoded by NODE_35_35217_34258.
- ATP + D-Tagatose 6-phosphate => H+ + ADP + D-Tagatose 1,6-biphosphate in the cytosol. ATP:D-tagatose-6-phosphate 1-phosphotransferase (EC 2.7.1.11), encoded by NODE_1_169353_170276 or NODE_35_35217_34258.
- CTP + D-Tagatose 6-phosphate => H+ + CDP + D-Tagatose 1,6-biphosphate in the cytosol. CTP:D-Tagatose 6-phosphate 1-phosphotransferase (EC 2.7.1.11), encoded by NODE_35_35217_34258.
- UTP + D-Tagatose 6-phosphate => H+ + UDP + D-Tagatose 1,6-biphosphate in the cytosol. UTP:D-Tagatose 6-phosphate 1-phosphotransferase (EC 2.7.1.11), encoded by NODE_35_35217_34258.
- ITP + D-Tagatose 6-phosphate => H+ + IDP + D-Tagatose 1,6-biphosphate in the cytosol. ITP:D-Tagatose 6-phosphate 1-phosphotransferase (EC 2.7.1.11), encoded by NODE_35_35217_34258.
- ATP + ALPHA-D-GLUCOSE => H+ + ADP + 6-O-phosphonato-alpha-D-glucopyranose in the cytosol. ATP:alpha-D-glucose 6-phosphotransferase (EC 2.7.1.1, 2.7.1.2), encoded by NODE_1_1130575_1129706 or NODE_11_149116_148235 or NODE_3_117934_118839.
- 6-O-phosphonato-alpha-D-glucopyranose <=> 6-O-phosphonato-beta-D-fructofuranose in the cytosol. alpha-D-Glucose 6-phosphate ketol-isomerase (EC 5.3.1.9), encoded by NODE_7_24117_25760.
- CTP + 6-O-phosphonato-beta-D-fructofuranose => H+ + CDP + 1,6-di-O-phosphonato-beta-D-fructofuranose in the cytosol. CTP:D-fructose-6-phosphate 1-phosphotransferase (EC 2.7.1.11), encoded by NODE_35_35217_34258.
- UTP + 6-O-phosphonato-beta-D-fructofuranose => H+ + UDP + 1,6-di-O-phosphonato-beta-D-fructofuranose in the cytosol. UTP:D-fructose-6-phosphate 1-phosphotransferase (EC 2.7.1.11), encoded by NODE_35_35217_34258.
- ITP + 6-O-phosphonato-beta-D-fructofuranose => H+ + IDP + 1,6-di-O-phosphonato-beta-D-fructofuranose in the cytosol. ITP:D-fructose-6-phosphate 1-phosphotransferase (EC 2.7.1.11), encoded by NODE_35_35217_34258.
- ATP + 6-O-phosphonato-beta-D-fructofuranose => H+ + ADP + 1,6-di-O-phosphonato-beta-D-fructofuranose in the cytosol. ATP:D-fructose-6-phosphate 1-phosphotransferase (EC 2.7.1.11), encoded by NODE_35_35217_34258.